One subsystem of Lactobacillus psittaci DSM 15354 (Tjmoutinho/Lactobacillus), a genome-scale metabolic model of Lactobacillus psittaci DSM 15354: 7 reactions and 5 genes.
The model file names no subsystems; reactions are grouped by the subsystem or pathway that their identifiers have in BiGG, VMH, KEGG or MetaCyc, so a group may be only a fragment of its pathway.

- H2O + H+ + Creatinine <-> NH3 + N-Methylhydantoin in the cytosol. Creatinine iminohydrolase (EC 3.5.4.1, 3.5.4.21), encoded by 1122152_._4_._peg_._379.
- Ornithine + H+ -> CO2 + Putrescine in the cytosol. L-ornithine carboxy-lyase (putrescine-forming) (EC 4.1.1.17), encoded by 1122152_._4_._peg_._1318.
- NH3 + 2,5-Dioxopentanoate -> H2O + H+ + 1-Pyrroline-4-hydroxy-2-carboxylate in the cytosol. 1-Pyrroline-4-hydroxy-2-carboxylate aminohydrolase (decyclizing) (EC 3.5.4.22), encoded by 1122152_._4_._peg_._377.
- L-Glutamate5-semialdehyde -> H2O + H+ + 1-Pyrroline-5-carboxylate in the cytosol. L-glutamate 5-semialdehyde dehydratase (spontaneous), no gene assigned.
- H2O + L-Arginine -> NH3 + Citrulline in the cytosol. L-Arginine iminohydrolase (EC 3.5.3.6), encoded by 1122152_._4_._peg_._999 or 1122152_._4_._peg_._999.
- 2 H2O + 2 H+ + N2-Succinyl-L-arginine -> CO2 + 2 NH3 + N2-Succinyl-L-ornithine in the cytosol. N2-succinyl-L-arginine iminohydrolase (decarboxylating) (EC 2.6.1.69, 3.5.3.23), encoded by 1122152_._4_._peg_._999.
- Ornithine + Carbamoylphosphate -> Phosphate + H+ + Citrulline in the cytosol. Carbamoyl-phosphate:L-ornithine carbamoyltransferase (EC 2.1.3.3), encoded by 1122152_._4_._peg_._1001.

Genes: 1122152_._4_._peg_._379, 1122152_._4_._peg_._1318, 1122152_._4_._peg_._377, 1122152_._4_._peg_._999, 1122152_._4_._peg_._1001

Subsystem: Arginine and proline metabolism